dTDP-D-desosamine biosynthesis in an organism or community that the file does not name
Subsystem of miBC2022_Adlercreutzia_agrestimuris_DSM109821-draft (thh32/MiMiC2), a genome-scale metabolic model of an organism or community that the file does not name. It holds 5 reactions and 3 genes.

1. dTTP:alpha-D-glucose-1-phosphate thymidylyltransferase (rxn01675_c0), EC 2.7.7.24
   Glucose-1-phosphate + TTP ⇌ PPi + dTDPglucose  (cytosol)
   Genes: NODE_2_length_567955_cov_523.335866_250201_251061
   KEGG R02328; MetaNetX MNXR99846

2. dTDPglucose 4,6-hydro-lyase (rxn01997_c0), EC 4.2.1.46
   dTDPglucose → H2O + dTDP-4-oxo-6-deoxy-D-glucose  (cytosol)
   Genes: NODE_2_length_567955_cov_523.335866_251146_252171
   KEGG R06513; MetaNetX MNXR104761

3. dTDP-4-acetamido-4,6-dideoxy-D-glucose:2-oxoglutarate aminotransferase (rxn01998_c0), EC 2.6.1.33
   H+ + 2-Oxoglutarate + CoA + dTDP-4-acetamido-4,6-dideoxy-D-glucose ⇌ L-Glutamate + Acetyl-CoA + dTDP-4-oxo-6-deoxy-D-glucose  (cytosol)
   Genes: NODE_2_length_567955_cov_523.335866_246646_247731
   KEGG R02772; MetaNetX MNXR107717

4. dTDP-4-amino-4,6-dideoxy-D-glucose:2-oxoglutarate aminotransferase (rxn01999_c0), EC 2.6.1.33
   2-Oxoglutarate + dTDP-4-amino-4,6-dideoxy-D-glucose ⇌ L-Glutamate + dTDP-4-oxo-6-deoxy-D-glucose  (cytosol)
   Genes: NODE_2_length_567955_cov_523.335866_246646_247731
   KEGG R02773; MetaNetX MNXR107718

5. dTDP-4-amino-4,6-dideoxy-D-galactose:2-oxoglutarate aminotransferase (rxn03066_c0), EC 2.6.1.33
   2-Oxoglutarate + dTDP-4-amino-4,6-dideoxy-D-galactose ⇌ L-Glutamate + dTDP-4-oxo-6-deoxy-D-glucose  (cytosol)
   Genes: NODE_2_length_567955_cov_523.335866_246646_247731
   KEGG R04438; MetaNetX MNXR104758

Genes: NODE_2_length_567955_cov_523.335866_250201_251061, NODE_2_length_567955_cov_523.335866_251146_252171, NODE_2_length_567955_cov_523.335866_246646_247731